Cardiolipin Biosynthesis CL(20:4(5Z,8Z,11Z,14Z)/18:2(9Z,12Z)/16:1(9Z)/18:4(6Z,9Z,12Z,15Z)) (SMP0242880)

Organism: Homo sapiens
Category: Metabolite Pathway / Metabolic

Description:
Cardiolipin (CL) is an important component of the inner mitochondrial membrane where it constitutes about 20% of the total lipid composition. It is essential for the optimal function of numerous enzymes that are involved in mitochondrial energy metabolism (Wikipedia). Cardiolipin biosynthesis occurs mainly in the mitochondria, but there also exists an alternative synthesis route for CDP-diacylglycerol that takes place in the endoplasmic reticulum. This second route may supplement this pathway. All membrane-localized enzymes are coloured dark green in the image. First, dihydroxyacetone phosphate (or glycerone phosphate) from glycolysis is used by the cytosolic enzyme glycerol-3-phosphate dehydrogenase [NAD(+)] to synthesize sn-glycerol 3-phosphate. Second, the mitochondrial outer membrane enzyme glycerol-3-phosphate acyltransferase esterifies an acyl-group to the sn-1 position of sn-glycerol 3-phosphate to form 1-acyl-sn-glycerol 3-phosphate (lysophosphatidic acid or LPA). Third, the enzyme 1-acyl-sn-glycerol-3-phosphate acyltransferase converts LPA into phosphatidic acid (PA or 1,2-diacyl-sn-glycerol 3-phosphate) by esterifying an acyl-group to the sn-2 position of the glycerol backbone. PA is then transferred to the inner mitochondrial membrane to continue cardiolipin synthesis. Fourth, magnesium-dependent phosphatidate cytidylyltransferase catalyzes the conversion of PA into CDP-diacylglycerol. Fifth, CDP-diacylglycerol--glycerol-3-phosphate 3-phosphatidyltransferase synthesizes phosphatidylglycerophosphate (PGP). Sixth, phosphatidylglycerophosphatase and protein-tyrosine phosphatase dephosphorylates PGP to form phosphatidylglycerol (PG). Last, cardiolipin synthase catalyzes the synthesis of cardiolipin by transferring a phosphatidyl group from a second CDP-diacylglycerol to PG. It requires a divalent metal cation cofactor.

Reactions among these elements:
1. Dihydroxyacetone phosphate + NADH => Glycerol 3-phosphate + NAD; catalyst: Glycerol-3-phosphate dehydrogenase [NAD(+)], cytoplasmic (GPD1)
2. Arachidonyl-CoA + Glycerol 3-phosphate => Coenzyme A + LysoPA(20:4(5Z,8Z,11Z,14Z)/0:0); catalyst: Glycerol-3-phosphate acyltransferase (GPAM)
3. LysoPA(20:4(5Z,8Z,11Z,14Z)/0:0) + Linoleoyl-CoA => PA(20:4(5Z,8Z,11Z,14Z)/18:2(9Z,12Z)) + Coenzyme A; catalyst: 1-Acyl-sn-glycerol-3-phosphate acyltransferase epsilon (AGPAT5)
4. Cytidine triphosphate + PA(20:4(5Z,8Z,11Z,14Z)/18:2(9Z,12Z)) => Pyrophosphate + CDP-DG(20:4(5Z,8Z,11Z,14Z)/18:2(9Z,12Z)); catalyst: Phosphatidate cytidylyltransferase 2 (CDS2)
5. CDP-DG(20:4(5Z,8Z,11Z,14Z)/18:2(9Z,12Z)) + Glycerol 3-phosphate => PGP(20:4(5Z,8Z,11Z,14Z)/18:2(9Z,12Z)) + Cytidine monophosphate; catalyst: CDP-diacylglycerol--glycerol-3-phosphate 3-phosphatidyltransferase, mitochondrial (PGS1)

Proteins:
Glycerol-3-phosphate dehydrogenase [NAD(+)], cytoplasmic (GPD1, P21695); 1-Acyl-sn-glycerol-3-phosphate acyltransferase epsilon (AGPAT5, Q9NUQ2); Phosphatidate cytidylyltransferase 2 (CDS2, O95674); CDP-diacylglycerol--glycerol-3-phosphate 3-phosphatidyltransferase, mitochondrial (PGS1, Q32NB8); Phosphatidylglycerophosphatase and protein-tyrosine phosphatase 1 (PTPMT1, Q8WUK0); Cardiolipin synthase (CRLS1, Q9UJA2); Glycerol-3-phosphate acyltransferase

Genes in the diagram:
GPAM

Metabolites:
Arachidonyl-CoA; CDP-DG(20:4(5Z,8Z,11Z,14Z)/18:2(9Z,12Z)); Coenzyme A; Cytidine monophosphate; Cytidine triphosphate; Dihydroxyacetone phosphate; Glycerol 3-phosphate; Hydrogen Ion; Linoleoyl-CoA; LysoPA(20:4(5Z,8Z,11Z,14Z)/0:0); NAD; NADH; PA(20:4(5Z,8Z,11Z,14Z)/18:2(9Z,12Z)); PG(16:0/16:0); PGP(20:4(5Z,8Z,11Z,14Z)/18:2(9Z,12Z)); Phosphate; Pyrophosphate; Water

References:
PMID 16678169, PMID 21173190, PMID 22409430, PMID 18238778, PMID 16460752, PMID 24549054, PMID 7772607, PMID 14702039, PMID 17974005